AGORA2 Streptococcus agalactiae GB00904: Glycine, serine, alanine, and threonine metabolism
Organism: Streptococcus agalactiae GB00904
16 reactions and 18 genes.

1. O3-Acetyl-L-serine acetate-lyase (adding 3,4-dihydroxypyridin-1-yl)
   3,4-Dihydroxypyridine + O-Acetyl-L-serine <-> 3-(3,4-Dihydroxypyridin-1-yl)-L-alanine + Acetate + 2 H+  (cytosol)
   Genes: SAG0354_RS116645 or WP_000262516.1

2. aspartate kinase, irreversible
   L-aspartate + ATP -> 4-Phospho-L-aspartate + ADP  (cytosol)
   Genes: 1154945.3.1167.peg

3. aspartate-semialdehyde dehydrogenase, EC 1.2.1.11
   L-Aspartate 4-semialdehyde + NADP+ + phosphate <-> 4-Phospho-L-aspartate + H+ + NADPH  (cytosol)
   Genes: 1154945.3.1052_2.peg

4. choline dehydrogenase, EC 1.1.1.-, 1.1.1.1
   Choline + NAD+ -> betaine aldehyde + H+ + NADH  (cytosol)
   Genes: QOR44_RS07990 or SAG0354_RS115045 or SAG0354_RS115330 or SAG0354_RS115325

5. glycine cleavage complex, EC 2.1.2.10
   S-Aminomethyldihydrolipoylprotein + 5,6,7,8-Tetrahydrofolate -> Dihydrolipolprotein + 5,10-Methylenetetrahydrofolate + Ammonium  (cytosol)
   Genes: WP_000686114.1 or SAG0354_RS115455

6. Glycine Hydroxymethyltransferase, Reversible, EC 2.1.2.1
   L-serine + 5,6,7,8-Tetrahydrofolate <-> Glycine + H2O + 5,10-Methylenetetrahydrofolate  (cytosol)
   Genes: 1154945.3.202.peg

7. Threonine Aldolase, EC 4.1.2.5
   L-threonine <-> Acetaldehyde + Glycine  (cytosol)
   Genes: 1154945.3.942.peg

8. glycerate dehydrogenase, EC 1.1.1.29
   H+ + 3-hydroxypyruvate + NADH <-> D-glycerate + NAD+  (cytosol)
   Genes: SAG0354_RS118295 or SAG0354_RS118295 or SAG0354_RS118295

9. Glycerate dehydrogenase (NADP), EC 1.1.1.79, 1.1.1.81
   H+ + 3-hydroxypyruvate + NADPH <-> D-glycerate + NADP+  (cytosol)
   Genes: SAG0354_RS118295 or SAG0354_RS118295

10. homoserine dehydrogenase (NADH), EC 1.1.1.3
   L-homoserine + NAD+ <-> L-Aspartate 4-semialdehyde + H+ + NADH  (cytosol)
   Genes: 1154945.3.1062.peg

11. homoserine dehydrogenase (NADPH), EC 1.1.1.3
   L-homoserine + NADP+ <-> L-Aspartate 4-semialdehyde + H+ + NADPH  (cytosol)
   Genes: 1154945.3.1062.peg

12. homoserine kinase, EC 2.7.1.39
   ATP + L-homoserine -> ADP + H+ + O-phosphonato-L-homoserine(2-)  (cytosol)
   Genes: 1154945.3.1061_6.peg

13. Threonine Synthase, EC 4.2.3.1
   H2O + O-phosphonato-L-homoserine(2-) -> phosphate + L-threonine  (cytosol)
   Genes: 1154945.3.1371.peg

14. L-Threonine Deaminase, EC 4.3.1.19
   L-threonine -> 2-Oxobutanoate + Ammonium  (cytosol)

15. Phosphoserine Transaminase, EC 2.6.1.52
   3-phosphonatooxypyruvate(3-) + L-glutamate -> 2-Oxoglutarate + O-Phospho-L-serine  (cytosol)
   Genes: 1154945.3.1160_2.peg

16. Phosphoserine Phosphatase (L-Serine), EC 3.1.3.3
   H2O + O-Phospho-L-serine -> phosphate + L-serine  (cytosol)
   Genes: 1154945.3.85_4.peg